Kluyvera_ascorbata_ATCC_33433 (opencobra/cobratoolbox): Methionine and cysteine metabolism
Organism: Kluyvera ascorbata ATCC 33433
24 reactions and 25 genes.

1. homoserine O-succinyltransferase (HSST), EC 2.3.1.46
   Succinyl-CoA + L-homoserine -> CoA + O-Succinyl-L-homoserine  (cytosol)
   Genes: g.241367.CDS.4520

2. O-succinylhomoserine lyase reversible (SHSL1r)
   L-cysteine + O-Succinyl-L-homoserine <-> H+ + Succinate + L-cystathionine  (cytosol)
   Genes: g.241367.CDS.628

3. cystathionine b-lyase (CYSTL), EC 4.4.1.8
   H2O + L-cystathionine -> Ammonium + pyruvate + L-homocysteine  (cytosol)
   Genes: g.241367.CDS.577 or g.241367.CDS.827

4. adenosylhomocysteinase (AHC)
   H2O + S-Adenosyl-L-homocysteine <-> Adenosine + L-homocysteine  (cytosol)
   Genes: g.241367.CDS.3939

5. homocysteine S-methyltransferase (HCYSMT), EC 2.1.1, 2.1.1.10
   S-Adenosyl-L-methionine + L-homocysteine -> H+ + S-Adenosyl-L-homocysteine + L-methionine  (cytosol)
   Genes: g.241367.CDS.3931

6. Methyltransferase (5MTHCYST)
   H+ + S-Adenosyl-L-homocysteine + 5 Methyltetrahydropteroyltri L glutamate <-> S-Adenosyl-L-methionine + Tetrahydropteroyltri L glutamate  (cytosol)
   Genes: g.241367.CDS.2596 or g.241367.CDS.3539

7. S-adenosylhomocysteine nucleosidase reversible (AHCYSNS_r), EC 3.2.2.9
   H2O + S-Adenosyl-L-homocysteine <-> Adenine + S-Ribosyl-L-homocysteine  (cytosol)
   Genes: g.241367.CDS.339 and g.241367.CDS.339

8. S-ribosylhomocysteine cleavage enzyme (RHCCE), EC 4.4.1.21
   S-Ribosyl-L-homocysteine -> L-homocysteine + 4,5-dihydroxy-2,3-pentanedione  (cytosol)
   Genes: g.241367.CDS.4489

9. Homocysteine Methyltransferase (HCYSMT2), EC 2.1.1.10
   L-homocysteine + S-Methyl-L-methionine -> H+ + 2 L-methionine  (cytosol)
   Genes: g.241367.CDS.3931

10. methionine adenosyltransferase (METAT), EC 2.5.1.6
   H2O + ATP + L-methionine -> phosphate + S-Adenosyl-L-methionine + Diphosphate  (cytosol)
   Genes: g.241367.CDS.96

11. methionine g lyase (METGL), EC 4.4.1.11
   H2O + L-methionine -> Ammonium + 2-Oxobutanoate + Methanethiol  (cytosol)
   Genes: g.241367.CDS.2149

12. O-succinylhomoserine lyase (elimination), reversible (SHSL4r), EC 2.5.1.48, 4.2.99.9, 4.3.1
   H2O + O-Succinyl-L-homoserine <-> H+ + Ammonium + 2-Oxobutanoate + Succinate  (cytosol)
   Genes: g.241367.CDS.628

13. 5-MethyltetrahydrofolateL-homocysteine S-methyltransferase (METSr)
   L-homocysteine + 5-Methyltetrahydrofolate <-> H+ + 5,6,7,8-Tetrahydrofolate + L-methionine  (cytosol)
   Genes: g.241367.CDS.2084

14. 5 methyltetrahydropteroyltriglutamate homocysteine S methyltransferase (MTHPTGHM)
   5 Methyltetrahydropteroyltri L glutamate + L-homocysteine -> Tetrahydropteroyltri L glutamate + L-methionine  (cytosol)
   Genes: g.241367.CDS.2596 or g.241367.CDS.3539

15. 3-Mercaptolactate:NAD+ oxidoreductase (MCLOR)
   NAD+ + 3-Mercaptolactate <-> H+ + NADH + 3-mercaptopyruvate  (cytosol)
   Genes: g.241367.CDS.2795 or g.241367.CDS.4457

16. 3-mercaptopyruvate sulfurtransferase (MCPST), EC 2.8.1.2
   3-mercaptopyruvate + hydrogen cyanide -> H+ + pyruvate + thiocyanate  (cytosol)
   Genes: g.241367.CDS.236

17. RE3009 (RE3009C)
   (2R,3S,4R,5R)-5-(6-amino-9H-purin-9-yl)-4-hydroxy-2-({[(sulfonatooxy)phosphinato]oxy}methyl)oxolan-3-yl phosphate + Reduced thioredoxin -> 2 H+ + adenosine 3',5'-bismonophosphate(4-) + Oxidized thioredoxin + Sulfite  (cytosol)
   Genes: g.241367.CDS.1956 and unknown gene

18. cysteine synthase (Thiosulfate) (CYSS3r)
   O-Acetyl-L-serine + Reduced thioredoxin + thiosulfate(2-) <-> H+ + acetate + L-cysteine + Oxidized thioredoxin + Sulfite  (cytosol)
   Genes: g.241367.CDS.4204

19. Cysteine Desulfhydrase (CYSDS), EC 4.4.1.1, 4.4.1.28, 4.4.1.8
   H2O + L-cysteine -> Ammonium + pyruvate + Hydrogen sulfide  (cytosol)
   Genes: g.241367.CDS.827 or g.241367.CDS.577

20. cysteine synthase (CYSS), EC 2.5.1.47, 2.5.1.65
   Hydrogen sulfide + O-Acetyl-L-serine -> H+ + acetate + L-cysteine  (cytosol)
   Genes: g.241367.CDS.4204 or (g.241367.CDS.4381 or g.241367.CDS.2031)

21. O-Acetyl-L-homoserine succinate-lyase (adding cysteine) (METB1), EC 2.5.1.48
   L-cysteine + O-Acetyl-L-homoserine -> H+ + acetate + L-cystathionine  (cytosol)
   Genes: g.241367.CDS.628

22. sulfite reductase (NADPH2) (SULR), EC 1.8.1.2
   3 H2O + 3 NADP+ + Hydrogen sulfide <-> 5 H+ + 3 NADPH + Sulfite  (cytosol)
   Genes: g.241367.CDS.1854 and g.241367.CDS.1752

23. Serine acetyltransferase (EC 2.3.1.30) (SERATi)
   Acetyl-CoA + L-serine -> CoA + O-Acetyl-L-serine  (cytosol)
   Genes: g.241367.CDS.2759

24. L-serine ammonia-lyase Glycine, serine and threonine metabolism EC:4.3.1.17 (r0060)
   L-serine -> Ammonium + pyruvate  (cytosol)
   Genes: g.241367.CDS.897 or g.241367.CDS.1710

Genes: g.241367.CDS.2596, g.241367.CDS.3539, g.241367.CDS.3939, g.241367.CDS.339, g.241367.CDS.827, g.241367.CDS.577, g.241367.CDS.4204, g.241367.CDS.4381, g.241367.CDS.2031, g.241367.CDS.3931, g.241367.CDS.4520, g.241367.CDS.2795, g.241367.CDS.4457, g.241367.CDS.236, g.241367.CDS.96, g.241367.CDS.628, g.241367.CDS.2149, g.241367.CDS.2084, g.241367.CDS.1956, g.241367.CDS.4489, g.241367.CDS.2759, g.241367.CDS.1854, g.241367.CDS.1752, g.241367.CDS.897, g.241367.CDS.1710